# Cardiolipin Biosynthesis CL(20:3(11Z,14Z,17Z)/18:4(6Z,9Z,12Z,15Z)/16:1(9Z)/14:0) (SMP0244105)

Organism: Homo sapiens
Category: Metabolite Pathway / Metabolic

## Summary
Cardiolipin (CL) is an important component of the inner mitochondrial membrane where it constitutes about 20% of the total lipid composition. It is essential for the optimal function of numerous enzymes that are involved in mitochondrial energy metabolism (Wikipedia). Cardiolipin biosynthesis occurs mainly in the mitochondria, but there also exists an alternative synthesis route for CDP-diacylglycerol that takes place in the endoplasmic reticulum. This second route may supplement this pathway. All membrane-localized enzymes are coloured dark green in the image. First, dihydroxyacetone phosphate (or glycerone phosphate) from glycolysis is used by the cytosolic enzyme glycerol-3-phosphate dehydrogenase [NAD(+)] to synthesize sn-glycerol 3-phosphate. Second, the mitochondrial outer membrane enzyme glycerol-3-phosphate acyltransferase esterifies an acyl-group to the sn-1 position of sn-glycerol 3-phosphate to form 1-acyl-sn-glycerol 3-phosphate (lysophosphatidic acid or LPA). Third, the enzyme 1-acyl-sn-glycerol-3-phosphate acyltransferase converts LPA into phosphatidic acid (PA or 1,2-diacyl-sn-glycerol 3-phosphate) by esterifying an acyl-group to the sn-2 position of the glycerol backbone. PA is then transferred to the inner mitochondrial membrane to continue cardiolipin synthesis. Fourth, magnesium-dependent phosphatidate cytidylyltransferase catalyzes the conversion of PA into CDP-diacylglycerol. Fifth, CDP-diacylglycerol--glycerol-3-phosphate 3-phosphatidyltransferase synthesizes phosphatidylglycerophosphate (PGP). Sixth, phosphatidylglycerophosphatase and protein-tyrosine phosphatase dephosphorylates PGP to form phosphatidylglycerol (PG). Last, cardiolipin synthase catalyzes the synthesis of cardiolipin by transferring a phosphatidyl group from a second CDP-diacylglycerol to PG. It requires a divalent metal cation cofactor.

## Reactions among these elements
1. Dihydroxyacetone phosphate + NADH => Glycerol 3-phosphate + NAD; catalyst: Glycerol-3-phosphate dehydrogenase [NAD(+)], cytoplasmic (GPD1)

## Proteins
Glycerol-3-phosphate dehydrogenase [NAD(+)], cytoplasmic (GPD1, P21695); 1-Acyl-sn-glycerol-3-phosphate acyltransferase epsilon (AGPAT5, Q9NUQ2); Phosphatidate cytidylyltransferase 2 (CDS2, O95674); CDP-diacylglycerol--glycerol-3-phosphate 3-phosphatidyltransferase, mitochondrial (PGS1, Q32NB8); Phosphatidylglycerophosphatase and protein-tyrosine phosphatase 1 (PTPMT1, Q8WUK0); Cardiolipin synthase (CRLS1, Q9UJA2); Glycerol-3-phosphate acyltransferase

## Genes in the diagram
GPAM

## Metabolites
CDP-DG(16:1(9Z)/14:0); Coenzyme A; Cytidine monophosphate; Cytidine triphosphate; Dihydroxyacetone phosphate; Eicosatrienoyl-CoA; Glycerol 3-phosphate; Hydrogen Ion; NAD; NADH; PG(16:0/16:0); Phosphate; Pyrophosphate; Stearidonoyl-CoA; Water

## References
PMID 16678169, PMID 21173190, PMID 22409430, PMID 16460752, PMID 24549054, PMID 7772607, PMID 14702039, PMID 17974005